One subsystem of AGORA2 Photorhabdus luminescens NBAII H75HRPL105, a genome-scale metabolic model of Photorhabdus luminescens NBAII H75HRPL105, version 2.01: 3 reactions and 3 genes.
Reactions are grouped by the subsystem they have in other AGORA2 strains.

- 4-Aminobutanal + Water + Nicotinamide adenine dinucleotide => 4-Aminobutanoate + 2 proton + Nicotinamide adenine dinucleotide - reduced in the cytoplasm. Aminobutyraldehyde Dehydrogenase (EC 1.2.1.-, 1.2.1.19, 1.2.1.3), encoded by X537_RS06025.
- L-aspartate + proton => beta-alanine + Carbon dioxide in the cytoplasm. Aspartate 1-Decarboxylase (EC 4.1.1.11, 4.1.1.15), encoded by X537_RS18765.
- beta-alanine + Pyruvate <=> L-alanine + 3-oxopropanoate in the cytoplasm. B-alanine-pyruvate aminotransferase (EC 2.6.1.18), encoded by X537_RS00485.

Subsystem: Beta-alanine metabolism